One subsystem of Draft network from bsub, a genome-scale metabolic model of Ralstonia pseudosolanacearum GMI1000: 157 reactions and 96 genes.

1. L amino acid Ala Tyr
   ATP + L Alanine + L Tyrosine → H + ADP + Ala Tyr + Phosphate  (cytosol)
   Genes: RSp1486

2. L amino acid ligase Ser Tyr
   L Tyrosine + L Serine + ATP → Phosphate + H + ADP + Ser Tyr  (cytosol)
   Genes: RSp1486

3. L threonine deaminase, EC 4.3.1.19
   L Threonine → Ammonium + 2 Oxobutanoate  (cytosol)
   Genes: RSc0449

4. 2 aceto 2 hydroxybutanoate synthase, EC 2.2.1.6
   H + 2 Oxobutanoate + Pyruvate → CO2 + S 2 Aceto 2 hydroxybutanoate  (cytosol)
   Genes: (RSc2076 and RSc2077) or (no_ortholog)

5. ketol acid reductoisomerase 2 Acetolactate, EC 1.1.1.86
   Nicotinamide adenine dinucleotide phosphate reduced + H + S 2 Aceto 2 hydroxybutanoate ⇌ NADP+ + R 2 3 Dihydroxy 3 methylpentanoate  (cytosol)
   Genes: RSc2075

6. Dihydroxy acid dehydratase 2 3 dihydroxy 3 methylpentanoate, EC 4.2.1.9
   R 2 3 Dihydroxy 3 methylpentanoate → S 3 Methyl 2 oxopentanoate + H2O  (cytosol)
   Genes: RSc2412

7. isoleucine transaminase, EC 2.6.1.42
   2 Oxoglutarate + L Isoleucine ⇌ L Glutamate + S 3 Methyl 2 oxopentanoate  (cytosol)
   Genes: (RSp1358) or (no_ortholog)

8. 3 phosphoserine aminotransferase, EC 2.6.1.52
   L Glutamate + 3 Phosphohydroxypyruvate ⇌ O Phospho L serine + 2 Oxoglutarate  (cytosol)
   Genes: RSc0903

9. 4 aminobutyrate transaminase, EC 2.6.1.19
   4 Aminobutanoate + 2 Oxoglutarate ⇌ Succinic semialdehyde + L Glutamate  (cytosol)
   Genes: RSc0029

10. histidinol phosphate transaminase, EC 2.6.1.9
   3 Imidazol 4 yl 2 oxopropyl phosphate + L Glutamate ⇌ H + 2 Oxoglutarate + L Histidinol phosphate  (cytosol)
   Genes: (RSc0905) or (RSc2948)

11. valine transaminase, EC 2.6.1.42
   2 Oxoglutarate + L Valine ⇌ L Glutamate + 3 Methyl 2 oxobutanoate  (cytosol)
   Genes: (RSp1358) or (no_ortholog)

12. 2 isopropylmalate synthase, EC 4.1.3.12
   H2O + Acetyl CoA + 3 Methyl 2 oxobutanoate → CoA + 3 Carboxy 3 hydroxy 4 methylpentanoate + H  (cytosol)
   Genes: RSc2072

13. 2 isopropylmalate hydratase, EC 4.2.1.33
   H2O + 2 Isopropylmaleate ⇌ 3 Carboxy 3 hydroxy 4 methylpentanoate  (cytosol)
   Genes: RSc1990 and RSc1989

14. glutamate 5 kinase, EC 2.7.2.11
   ATP + L Glutamate → L Glutamate 5 phosphate + ADP  (cytosol)
   Genes: (no_ortholog) or (RSc2819)

15. glutamate 5 semialdehyde dehydrogenase, EC 1.2.1.41
   L Glutamate 5 phosphate + Nicotinamide adenine dinucleotide phosphate reduced + H → L Glutamate 5 semialdehyde + NADP+ + Phosphate  (cytosol)
   Genes: RSc2741

16. L glutamate 5 semialdehyde dehydratase spontaneous
   L Glutamate 5 semialdehyde ⇌ H2O + H + 1 Pyrroline 5 carboxylate  (cytosol)

17. pyrroline 5 carboxylate reductase, EC 1.5.1.2
   2 H + 1 Pyrroline 5 carboxylate + Nicotinamide adenine dinucleotide phosphate reduced → L Proline + NADP+  (cytosol)
   Genes: (RSc2684) or (no_ortholog) or (no_ortholog)

18. tyrosine transaminase, EC 2.6.1.5
   L Tyrosine + 2 Oxoglutarate ⇌ L Glutamate + 3 4 Hydroxyphenyl pyruvate  (cytosol)
   Genes: (RSc0905) or (RSc2948)

19. acetylornithine transaminase, EC 2.6.1.11
   N2 Acetyl L ornithine + 2 Oxoglutarate ⇌ L Glutamate + N Acetyl L glutamate 5 semialdehyde  (cytosol)
   Genes: RSc2435

20. N acetyl g glutamyl phosphate reductase, EC 1.2.1.38
   NADP+ + N Acetyl L glutamate 5 semialdehyde + Phosphate ⇌ H + Nicotinamide adenine dinucleotide phosphate reduced + N Acetyl L glutamyl 5 phosphate  (cytosol)
   Genes: RSc0142

21. glutamate dehydrogenase NAD, EC 1.4.1.2
   H2O + NAD+ + L Glutamate → 2 Oxoglutarate + Nicotinamide adenine dinucleotide reduced + Ammonium + H  (cytosol)
   Genes: (RSc0480) or (no_ortholog)

22. ornithine transaminase, EC 2.6.1.13
   2 Oxoglutarate + L Ornithine → L Glutamate 5 semialdehyde + L Glutamate  (cytosol)
   Genes: RSc0159

23. glutamine synthetase, EC 6.3.1.2
   ATP + L Glutamate + Ammonium → H + L Glutamine + ADP + Phosphate  (cytosol)
   Genes: RSc1258

24. L amino acid ligase gly gln
   L Glutamine + ATP + Glycine → ADP + H + Gly Gln + Phosphate  (cytosol)
   Genes: RSp1486

25. L amino acid ligase ser gln
   L Glutamine + ATP + L Serine → ADP + Ser Gln + H + Phosphate  (cytosol)
   Genes: RSp1486

26. L amino acid ligase ala gln, EC 6.3.2.28
   ATP + L Glutamine + L Alanine → ADP + H + Ala Gln + Phosphate  (cytosol)
   Genes: RSp1486

27. L amino acid ligase thr gln
   ATP + L Glutamine + L Threonine → H + Phosphate + ADP + Thr Gln  (cytosol)
   Genes: RSp1486

28. anthranilate synthase, EC 4.1.3.27
   L Glutamine + Chorismate → Pyruvate + Anthranilate + L Glutamate + H  (cytosol)
   Genes: RSc2882 and no_ortholog

29. anthranilate phosphoribosyltransferase, EC 2.4.2.18
   Anthranilate + 5 Phospho alpha D ribose 1 diphosphate → N 5 Phospho D ribosyl anthranilate + Diphosphate  (cytosol)
   Genes: RSc2884

30. phosphoribosylanthranilate isomerase, EC 5.3.1.24
   N 5 Phospho D ribosyl anthranilate ⇌ 1 2 Carboxyphenylamino 1 deoxy D ribulose 5 phosphate  (cytosol)
   Genes: RSc1984

31. indole 3 glycerol phosphate synthase, EC 4.1.1.48
   1 2 Carboxyphenylamino 1 deoxy D ribulose 5 phosphate + H → H2O + C 3 Indolyl glycerol 3 phosphate + CO2  (cytosol)
   Genes: RSc2885

32. tryptophan synthase indoleglycerol phosphate, EC 4.2.1.20
   C 3 Indolyl glycerol 3 phosphate + L Serine → L Tryptophan + Glyceraldehyde 3 phosphate + H2O  (cytosol)
   Genes: RSc1983 and RSc1981

33. L amino acid ligase ala trp
   ATP + L Tryptophan + L Alanine → H + Ala Trp + Phosphate + ADP  (cytosol)
   Genes: RSp1486

34. L amino acid ligase ser trp
   L Tryptophan + ATP + L Serine → H + Phosphate + ADP + Ser Trp  (cytosol)
   Genes: RSp1486

35. N acetylglutamate synthase, EC 2.3.1.1
   L Glutamate + Acetyl CoA → CoA + N Acetyl L glutamate + H  (cytosol)
   Genes: RSc2833

36. acetylglutamate kinase, EC 2.7.2.8
   ATP + N Acetyl L glutamate → ADP + N Acetyl L glutamyl 5 phosphate  (cytosol)
   Genes: RSc0033

37. ornithine transacetylase, EC 2.3.1.35
   L Glutamate + N2 Acetyl L ornithine ⇌ L Ornithine + N Acetyl L glutamate  (cytosol)
   Genes: RSc2833

38. ornithine carbamoyltransferase, EC 2.1.3.3
   L Ornithine + Carbamoyl phosphate ⇌ Phosphate + H + L Citrulline  (cytosol)
   Genes: RSc2554

39. argininosuccinate synthase reversible, EC 6.3.4.5
   ATP + L Aspartate + L Citrulline ⇌ AMP + H + Diphosphate + N omega L Arginino succinate  (cytosol)
   Genes: RSc2553

40. argininosuccinate lyase, EC 4.3.2.1
   N omega L Arginino succinate ⇌ L Arginine + Fumarate  (cytosol)
   Genes: RSc2363

41. arginase, EC 3.5.3.1
   H2O + L Arginine → Urea + L Ornithine  (cytosol)
   Genes: RSc0158

42. urease, EC 3.5.1.5
   2 H + Urea + H2O → CO2 + 2 Ammonium  (cytosol)
   Genes: RSc2035 and RSc2033 and RSc2032

43. arginine decarboxylase, EC 4.1.1.19
   H + L Arginine → CO2 + Agmatine  (cytosol)
   Genes: RSc2365

44. agmatinase, EC 3.5.3.11
   H2O + Agmatine → Urea + Putrescine  (cytosol)
   Genes: RSp1578

45. ATPL arginine N phosphotransferase, EC 2.7.3.3
   ATP + L Arginine ⇌ H + ADP + L Arginine phosphate  (cytosol)

46. leucine transaminase, EC 2.6.1.42
   L Leucine + 2 Oxoglutarate ⇌ L Glutamate + 4 Methyl 2 oxopentanoate  (cytosol)
   Genes: (RSp1358) or (no_ortholog)

47. phenylalanine transaminase, EC 2.6.1.58
   L Phenylalanine + 2 Oxoglutarate ⇌ L Glutamate + Phenylpyruvate  (cytosol)
   Genes: (RSc0905) or (RSc2948)

48. aspartate transaminase, EC 2.6.1.1
   2 Oxoglutarate + L Aspartate ⇌ Oxaloacetate + L Glutamate  (cytosol)
   Genes: RSp1232

49. glutamate racemase, EC 5.1.1.3
   D Glutamate ⇌ L Glutamate  (cytosol)
   Genes: (no_ortholog) or (RSc1956)

50. acetolactate synthase Also catalyzes ACHBS, EC 2.2.1.6
   2 Pyruvate + H → S 2 Acetolactate + CO2  (cytosol)
   Genes: (RSc2076 and RSc2077) or (no_ortholog)

51. ketol acid reductoisomerase 2 3 dihydroxy 3 methylbutanoate, EC 1.1.1.86
   NADP+ + R 2 3 Dihydroxy 3 methylbutanoate ⇌ S 2 Acetolactate + Nicotinamide adenine dinucleotide phosphate reduced + H  (cytosol)
   Genes: RSc2075

52. dihydrodipicolinate synthase, EC 4.2.1.52
   L Aspartate 4 semialdehyde + Pyruvate → 2 H2O + H + 2 3 Dihydrodipicolinate  (cytosol)
   Genes: RSc1145

53. dihydrodipicolinate reductase NADPH, EC 1.3.1.26
   2 3 Dihydrodipicolinate + Nicotinamide adenine dinucleotide phosphate reduced + H → NADP+ + 2 3 4 5 Tetrahydrodipicolinate  (cytosol)
   Genes: RSc2745

54. carbamoyl phosphate synthase glutamine hydrolysing, EC 6.3.5.5
   Bicarbonate + 2 ATP + L Glutamine + H2O → Carbamoyl phosphate + L Glutamate + Phosphate + 2 H + 2 ADP  (cytosol)
   Genes: (no_ortholog and no_ortholog) or (RSc1521 and RSc1519)

55. Imidazole glycerol 3 phosphate synthase, EC 2.4.2.-, 4.1.3.-, 4.3.2.
   5 5 phospho 1 deoxyribulos 1 ylamino methylideneamino 1 5 phosphoribosyl imidazole 4 carboxamide + L Glutamine → D erythro 1 Imidazol 4 yl glycerol 3 phosphate + 5 Amino 1 5 Phospho D ribosyl imidazole 4 carboxamide + 2 H + L Glutamate  (cytosol)
   Genes: RSc2946

56. imidazoleglycerol phosphate dehydratase, EC 4.2.1.19
   H + D erythro 1 Imidazol 4 yl glycerol 3 phosphate → 3 Imidazol 4 yl 2 oxopropyl phosphate + H2O  (cytosol)
   Genes: RSc2950

57. glutamate synthase NADPH, EC 1.4.1.13
   Nicotinamide adenine dinucleotide phosphate reduced + H + L Glutamine + 2 Oxoglutarate → 2 L Glutamate + NADP+  (cytosol)
   Genes: RSc2964 and RSc2965

58. glutamine fructose 6 phosphate transaminase, EC 2.6.1.16
   D Fructose 6 phosphate + L Glutamine → L Glutamate + D Glucosamine 6 phosphate  (cytosol)
   Genes: RSc0178

59. glutaminase, EC 3.5.1.2
   H2O + L Glutamine → Ammonium + L Glutamate  (cytosol)
   Genes: (RSp1143) or (no_ortholog)

60. succinate semialdehyde dehydrogenase NADP, EC 1.2.1.16
   H2O + NADP+ + Succinic semialdehyde → 2 H + Succinate + Nicotinamide adenine dinucleotide phosphate reduced  (cytosol)
   Genes: RSc0028

61. dihydroxy acid dehydratase 2 3 dihydroxy 3 methylpentanoate, EC 4.2.1.9
   R 2 3 Dihydroxy 3 methylpentanoate → H2O + R 2 Oxo 3 methylpentanoate  (cytosol)
   Genes: RSc2412

62. L amino acid ligase ala asn
   ATP + L Asparagine + L Alanine → ADP + Ala Asn + Phosphate + H  (cytosol)
   Genes: RSp1486

63. sulfinoalanine decarboxylase, EC 4.1.1.29
   L Cysteate → Taurine + CO2  (cytosol)

64. L amino acid ligase Thr Phe
   L Threonine + L Phenylalanine + ATP → ADP + Thr Phe + Phosphate + H  (cytosol)
   Genes: RSp1486

65. L amino acid ser phe
   L Serine + L Phenylalanine + ATP → Ser Phe + Phosphate + ADP + H  (cytosol)
   Genes: RSp1486

66. L amino acid ligase Ala phe
   L Phenylalanine + ATP + L Alanine → H + ADP + Ala Phe + Phosphate  (cytosol)
   Genes: RSp1486

67. L amino acid ligase Thr Thr
   ATP + 2 L Threonine → Thr + Phosphate + ADP + H  (cytosol)
   Genes: RSp1486

68. L amino acid ligase Ala Val
   L Alanine + L Valine + ATP → H + Phosphate + Ala Val + ADP  (cytosol)
   Genes: RSp1486

69. L amino acid ligase Ser Val
   L Serine + ATP + L Valine → Phosphate + Ser Val + H + ADP  (cytosol)
   Genes: RSp1486

70. L amino acid ligase Ala Leu
   L Leucine + ATP + L Alanine → Phosphate + Ala Leu + ADP + H  (cytosol)
   Genes: RSp1486

71. L amino acid ligase ser leu
   ATP + L Leucine + L Serine → H + Phosphate + Ser Leu + ADP  (cytosol)
   Genes: RSp1486

72. L amino acid ligase Ala Ile
   L Alanine + ATP + L Isoleucine → H + Ala Ile + ADP + Phosphate  (cytosol)
   Genes: RSp1486

73. L amino acid ligase Thr Leu
   L Threonine + L Leucine + ATP → Phosphate + H + Thr Leu + ADP  (cytosol)
   Genes: RSp1486

74. L amino acid ligase Ser Ile
   ATP + L Isoleucine + L Serine → H + Phosphate + Ser Ile + ADP  (cytosol)
   Genes: RSp1486

75. glutamyl tRNA reductase, EC 1.2.1.70
   L Glutamyl tRNA Glu + Nicotinamide adenine dinucleotide phosphate reduced + H → NADP+ + tRNA Glu HOX + L Glutamate 1 semialdehyde  (cytosol)
   Genes: RSc2900

76. cystathionine g lyase, EC 4.4.1.1
   H2O + L Cystathionine → L Cysteine + 2 Oxobutanoate + Ammonium  (cytosol)
   Genes: RSc1562

77. cysteine synthase Thiosulfate, EC 4.2.99.8
   O Acetyl L serine + Thiosulfate + Reduced thioredoxin ⇌ L Cysteine + Oxidized thioredoxin + Sulfite + Acetate + H  (cytosol)
   Genes: RSc0917

78. cysteine synthase Selenide, EC 4.2.99.8
   Selenide HSe + O Acetyl L serine ⇌ L Selenocysteine + Acetate  (cytosol)
   Genes: RSc0917

79. Tryptophanase L cysteine, EC 4.1.99.1
   L Cysteine + H2O → Hydrogen sulfide + Ammonium + H + Pyruvate  (cytosol)
   Genes: RSc1562

80. cysteine synthase, EC 4.2.99.8
   Hydrogen sulfide + O Acetyl L serine → Acetate + L Cysteine  (cytosol)
   Genes: RSc0917

81. L amino acid ligase Gly Cys
   L Cysteine + Glycine + ATP → H + ADP + Phosphate + Gly Cys  (cytosol)
   Genes: RSp1486

82. L alanine dehydrogenase, EC 1.4.1.1
   NAD+ + H2O + L Alanine → H + Nicotinamide adenine dinucleotide reduced + Ammonium + Pyruvate  (cytosol)
   Genes: RSp0949

83. methylmalonate semialdehyde dehydrogenase acylating, EC 1.2.1.27
   NAD+ + S Methylmalonate semialdehyde + CoA → Propanoyl CoA + CO2 + Nicotinamide adenine dinucleotide reduced  (cytosol)
   Genes: RSp1055

84. formylmethionine deformylase, EC 3.5.1.31
   H2O + N Formyl L methionine → L Methionine + Formate  (cytosol)
   Genes: RSc0070

85. L amino acid ligase met his
   ATP + L Histidine + L Methionine → Phosphate + H + Met His + ADP  (cytosol)
   Genes: RSp1486

86. L amino acid ligase Met Tyr
   L Tyrosine + ATP + L Methionine → Met Tyr + H + Phosphate + ADP  (cytosol)
   Genes: RSp1486

87. L amino acid ligase Ala Met
   ATP + L Alanine + L Methionine → ADP + Phosphate + Ala Met + H  (cytosol)
   Genes: RSp1486

88. L amino acid ligase met met
   2 L Methionine + ATP → Phosphate + H + Met + ADP  (cytosol)
   Genes: RSp1486

89. L amino acid ligase Ser Met
   L Serine + L Methionine + ATP → H + ADP + Phosphate + Ser Met  (cytosol)
   Genes: RSp1486

90. L amino acid ligase Thr Met
   L Threonine + L Methionine + ATP → Phosphate + Thr Met + ADP + H  (cytosol)
   Genes: RSp1486

91. L amino acid ligase met phe
   L Phenylalanine + L Methionine + ATP → Phosphate + H + Met Phe + ADP  (cytosol)
   Genes: RSp1486

92. L amino acid ligase Gly Met
   L Methionine + ATP + Glycine → Gly Met + H + ADP + Phosphate  (cytosol)
   Genes: RSp1486

93. methionine adenosyltransferase, EC 2.5.1.6
   L Methionine + H2O + ATP → Diphosphate + Phosphate + S Adenosyl L methionine  (cytosol)
   Genes: RSc0134

94. Adenosylmethionine decarboxylase, EC 4.1.1.50
   H + S Adenosyl L methionine ⇌ S Adenosylmethioninamine + CO2  (cytosol)
   Genes: RSp1293

95. L methionine R oxide H2O2
   L Methionine + Hydrogen peroxide → H2O + L methionine R oxide  (cytosol)
   Genes: RSc1747

96. L methionine R oxide reductase trdrd
   L methionine R oxide + Reduced thioredoxin → Oxidized thioredoxin + L Methionine + H2O  (cytosol)
   Genes: RSc1747

97. L methionine S oxide reductase H2O2
   L Methionine + Hydrogen peroxide → L Methionine S oxide + H2O  (cytosol)
   Genes: RSc0764

98. L methionine S oxide reductase trdrd, EC 1.8.4.13, 1.8.4.14
   L Methionine S oxide + Reduced thioredoxin → L Methionine + H2O + Oxidized thioredoxin  (cytosol)
   Genes: RSc0764

99. 1 5 phosphoribosyl 5 5 phosphoribosylamino methylideneamino imidazole 4 carboxamide isomerase, EC 5.3.1.16
   1 5 Phosphoribosyl 5 5 phosphoribosylamino methylideneaminoimidazole 4 carboxamide ⇌ 5 5 phospho 1 deoxyribulos 1 ylamino methylideneamino 1 5 phosphoribosyl imidazole 4 carboxamide  (cytosol)
   Genes: RSc2947

100. methylmalonate semialdehyde dehydrogenase propanol, EC 1.2.1.27
   Propanal + NAD+ + CoA → Propanoyl CoA + H + Nicotinamide adenine dinucleotide reduced  (cytosol)
   Genes: RSp1055

101. methylmalonate semialdehyde dehydrogenase, EC 1.2.1.27
   CoA + NAD+ + 2R 2 Methyl 3 oxopropanoate → Nicotinamide adenine dinucleotide reduced + Propanoyl CoA + CO2  (cytosol)
   Genes: RSp1055

102. methylmalonate semialdehyde dehydrogenase malonic semialdehyde, EC 1.2.1.27
   NAD+ + Malonate semialdehyde + CoA → CO2 + Acetyl CoA + Nicotinamide adenine dinucleotide reduced  (cytosol)
   Genes: RSp1055

103. glycine C acetyltransferase, EC 2.3.1.29
   Acetyl CoA + Glycine ⇌ CoA + L 2 Amino 3 oxobutanoate  (cytosol)
   Genes: RSp0961

104. serine O acetyltransferase, EC 2.3.1.30
   L Serine + Acetyl CoA ⇌ O Acetyl L serine + CoA  (cytosol)
   Genes: RSc1162

105. O acetyl L serine sulfhydrylase, EC 2.5.1.47
   Thiosulfate + O Acetyl L serine → Acetate + S Sulfo L cysteine  (cytosol)
   Genes: (no_ortholog) or (RSc0917)

106. adenylyl sulfate kinase, EC 2.7.1.25
   ATP + Adenosine 5 phosphosulfate ⇌ ADP + 3 Phosphoadenylyl sulfate + H  (cytosol)
   Genes: RSp0166

107. phosphoadenylyl sulfate reductase thioredoxin, EC 1.8.4.8
   Reduced thioredoxin + 3 Phosphoadenylyl sulfate → Sulfite + Adenosine 3 5 bisphosphate + Oxidized thioredoxin + 2 H  (cytosol)
   Genes: RSc2423

108. alanine racemase, EC 5.1.1.1
   L Alanine ⇌ D Alanine  (cytosol)
   Genes: RSc1371

109. D amino acid oxidase, EC 1.4.3.3
   D Alanine + O2 + H2O → Pyruvate + Hydrogen peroxide + Ammonium  (cytosol)
   Genes: RSp0046

110. adenosine 5 phosphosulfate reductase
   Reduced thioredoxin + Adenosine 5 phosphosulfate → AMP + 2 H + Oxidized thioredoxin + Sulfite  (cytosol)
   Genes: RSc2423

111. D alanyl aminopeptidase, EC 3.4.13.22
   H2O + D Alanyl D alanine → 2 D Alanine  (extra_organism)
   Genes: RSc1384

112. succinyl diaminopimelate desuccinylase, EC 3.5.1.18
   N Succinyl LL 2 6 diaminoheptanedioate + H2O → LL 2 6 Diaminoheptanedioate + Succinate  (cytosol)
   Genes: RSc1641

113. diaminopimelate epimerase, EC 5.1.1.7
   LL 2 6 Diaminoheptanedioate ⇌ meso 2 6 Diaminoheptanedioate  (cytosol)
   Genes: RSc0137

114. diaminopimelate decarboxylase, EC 4.1.1.20
   H + meso 2 6 Diaminoheptanedioate → CO2 + L Lysine  (cytosol)
   Genes: RSc2979

115. 3 deoxy D arabino heptulosonate 7 phosphate synthetase, EC 4.1.2.15
   Phosphoenolpyruvate + H2O + D Erythrose 4 phosphate → 2 Dehydro 3 deoxy D arabino heptonate 7 phosphate + Phosphate  (cytosol)
   Genes: RSc1127

116. 3 dehydroquinate synthase, EC 4.2.3.4
   2 Dehydro 3 deoxy D arabino heptonate 7 phosphate → Phosphate + 3 Dehydroquinate  (cytosol)
   Genes: RSc2969

117. 3 hydroxyisobutyryl CoA hydrolase, EC 3.1.2.4
   H2O + S 3 Hydroxyisobutyryl CoA → CoA + S 3 hydroxyisobutyrate + 2 H  (cytosol)

118. 3 isopropylmalate dehydrogenase, EC 1.1.1.85
   NAD+ + 3 Carboxy 2 hydroxy 4 methylpentanoate → 3 Carboxy 4 methyl 2 oxopentanoate + Nicotinamide adenine dinucleotide reduced + H  (cytosol)
   Genes: RSc1988

119. 2 Oxo 4 methyl 3 carboxypentanoate decarboxylation, EC 1.1.1.85
   3 Carboxy 4 methyl 2 oxopentanoate + H → 4 Methyl 2 oxopentanoate + CO2  (cytosol)

120. methylthioadenosine nucleosidase, EC 3.2.2.16
   5 Methylthioadenosine + H2O → Adenine + 5 Methylthio D ribose  (cytosol)
   Genes: RSc3374

121. aspartate kinase, EC 2.7.2.4
   ATP + L Aspartate ⇌ ADP + 4 Phospho L aspartate  (cytosol)
   Genes: (RSc1171) or (no_ortholog) or (no_ortholog)

122. aspartate semialdehyde dehydrogenase, EC 1.2.1.11
   NADP+ + L Aspartate 4 semialdehyde + Phosphate ⇌ 4 Phospho L aspartate + Nicotinamide adenine dinucleotide phosphate reduced + H  (cytosol)
   Genes: RSc1987

123. sarcosine oxidase, EC 1.5.3.1
   O2 + H2O + Sarcosine → Hydrogen peroxide + Formaldehyde + Glycine  (cytosol)
   Genes: RSp0046

124. L amino acid ligase gly phe
   Glycine + ATP + L Phenylalanine → H + Gly Phe + Phosphate + ADP  (cytosol)
   Genes: RSp1486

125. L amino acid ligase gly tyr
   Glycine + L Tyrosine + ATP → ADP + Phosphate + Gly Try + H  (cytosol)
   Genes: RSp1486

126. L amino acid ligase Gly Leu
   L Leucine + Glycine + ATP → Gly Leu + Phosphate + ADP + H  (cytosol)
   Genes: RSp1486

127. glycine hydroxymethyltransferase, EC 2.1.2.1
   5 6 7 8 Tetrahydrofolate + L Serine ⇌ Glycine + H2O + 5 10 Methylenetetrahydrofolate  (cytosol)
   Genes: RSc0729

128. L amino acid ligase thr gly
   Glycine + L Threonine + ATP → Phosphate + Thr Gly + H + ADP  (cytosol)
   Genes: RSp1486

129. L amino acid ligase L serylglycine
   L Serine + Glycine + ATP → ADP + H + L Serylglycine + Phosphate  (cytosol)
   Genes: RSp1486

130. L amino acid ligase L alanylglycine
   Glycine + L Alanine + ATP → H + ADP + L alanylglycine + Phosphate  (cytosol)
   Genes: RSp1486

131. L amino acid ligase L glycine L glycine
   ATP + 2 Glycine → Glycylglycine + ADP + Phosphate + H  (cytosol)
   Genes: RSp1486

132. glycine oxidase, EC 1.4.3.19, 1.4.3.3
   H2O + O2 + Glycine → Hydrogen peroxide + Ammonium + Glyoxylate  (cytosol)
   Genes: RSp0046

133. L serine deaminase, EC 4.3.1.17
   L Serine → Pyruvate + Ammonium  (cytosol)
   Genes: RSp0045 and no_ortholog

134. 3 isopropylmalate dehydratase, EC 4.2.1.33
   3 Carboxy 2 hydroxy 4 methylpentanoate ⇌ H2O + 2 Isopropylmaleate  (cytosol)
   Genes: RSc1990 and RSc1989

135. homoserine dehydrogenase NADPH, EC 1.1.1.3
   NADP+ + L Homoserine ⇌ Nicotinamide adenine dinucleotide phosphate reduced + H + L Aspartate 4 semialdehyde  (cytosol)
   Genes: RSc1327

136. gamma glutamyltransferase, EC 2.3.2.2
   Reduced glutathione + H2O → L Glutamate + Cys Gly  (extra_organism)
   Genes: RSp0274

137. shikimate dehydrogenase, EC 1.1.1.25
   H + Nicotinamide adenine dinucleotide phosphate reduced + 3 Dehydroshikimate ⇌ Shikimate + NADP+  (cytosol)
   Genes: RSc2777

138. shikimate kinase, EC 2.7.1.71
   Shikimate + ATP → H + ADP + Shikimate 5 phosphate  (cytosol)
   Genes: RSc2970

139. 3 phosphoshikimate 1 carboxyvinyltransferase, EC 2.5.1.19
   Shikimate 5 phosphate + Phosphoenolpyruvate ⇌ Phosphate + 5 O 1 Carboxyvinyl 3 phosphoshikimate  (cytosol)
   Genes: RSc0907

140. chorismate synthase, EC 4.2.3.5
   5 O 1 Carboxyvinyl 3 phosphoshikimate → Chorismate + Phosphate  (cytosol)
   Genes: RSc1566

141. chorismate mutase, EC 5.4.99.5
   Chorismate → Prephenate  (cytosol)
   Genes: (no_ortholog) or (RSc1127) or (no_ortholog)

142. prephenate dehydrogenase, EC 1.3.1.12
   Prephenate + NAD+ → CO2 + 3 4 Hydroxyphenyl pyruvate + Nicotinamide adenine dinucleotide reduced  (cytosol)
   Genes: RSc0906

143. prephenate dehydratase, EC 4.2.1.51
   Prephenate + H → CO2 + H2O + Phenylpyruvate  (cytosol)
   Genes: RSc0904

144. Nitrite Reductase, EC 1.7.1.15, 1.7.1.4
   3 Nicotinamide adenine dinucleotide reduced + Nitrite + 5 H → Ammonium + 2 H2O + 3 NAD+  (cytosol)
   Genes: no_ortholog and RSp1222

145. L amino acid ligase Ser Ser
   ATP + 2 L Serine → H + ADP + Phosphate + Ser  (cytosol)
   Genes: RSp1486

146. L amino acid ligase Ala Ser
   L Serine + ATP + L Alanine → H + Ala Ser + Phosphate + ADP  (cytosol)
   Genes: RSp1486

147. L amino acid ligase Ser Ala
   L Serine + ATP + L Alanine → ADP + H + Phosphate + Ser Ala  (cytosol)
   Genes: RSp1486

148. L amino acid ligase Ala Ala
   ATP + 2 L Alanine → Phosphate + H + ADP + Ala  (cytosol)
   Genes: RSp1486

149. histidinol dehydrogenase, EC 1.1.1.23
   2 NAD+ + L Histidinol + H2O → 3 H + L Histidine + 2 Nicotinamide adenine dinucleotide reduced  (cytosol)
   Genes: RSc2952

150. L amino acid ligase ser his
   ATP + L Histidine + L Serine → ADP + Ser His + H + Phosphate  (cytosol)
   Genes: RSp1486

151. L amino acid ligase ala his
   ATP + L Histidine + L Alanine → Phosphate + ADP + H + Ala His  (cytosol)
   Genes: RSp1486

152. histidase, EC 4.3.1.3
   L Histidine ⇌ Ammonium + Urocanate  (cytosol)
   Genes: RSc2646

153. urocanase, EC 4.2.1.49
   Urocanate + H2O → 4 Imidazolone 5 propanoate  (cytosol)
   Genes: RSc2647

154. imidazolonepropionase, EC 3.5.2.7
   H2O + 4 Imidazolone 5 propanoate → N Formimidoyl L glutamate  (cytosol)
   Genes: RSc2644

155. dihydroxy acid dehydratase 2 3 dihydroxy 3 methylbutanoate, EC 4.2.1.9
   R 2 3 Dihydroxy 3 methylbutanoate → H2O + 3 Methyl 2 oxobutanoate  (cytosol)
   Genes: RSc2412

156. 5 deoxyribos 5 ylhomocysteinase, EC 4.4.1.21
   H2O + S Ribosyl L homocysteine → L Homocysteine + D Ribose  (cytosol)

157. methionine synthase, EC 2.1.1.13
   5 Methyltetrahydrofolate + L Homocysteine → H + L Methionine + 5 6 7 8 Tetrahydrofolate  (cytosol)
   Genes: RSp0676

Subsystem: Amino acids and related molecules